Path2Models BMID000000142350: Peptidoglycan biosynthesis
Organism: Megamonas hypermegale ART12/1
11 reactions and 8 genes.
The model assigns no subsystems; reactions are grouped by the KEGG pathway of their KEGG reaction, so a group may be only a fragment of its pathway. Arrows are two-way because the pipeline did not curate directions.

- H(+) + UDP-N-acetylmuramoyl-L-alanyl-D-gamma-glutamyl-meso-2,6-diaminoheptanedioate(4-) + ADP + phosphate <-> ATP + meso-2,6-diaminopimelic acid dizwitterion + UDP-N-acetylmuramoyl-L-alanyl-D-glutamate(4-) in the intracellular. UDP-N-acetylmuramoyl-L-alanyl-D-glutamate:(L)-meso-2,6-diaminoheptanedioate gamma-ligase (ADP-forming) (EC 6.3.2.13), encoded by MHY_14510.
- H(+) + ADP + phosphate + UDP-N-acetylmuramoyl-L-alanyl-D-glutamate(4-) <-> UDP-N-acetylmuramoyl-L-alaninate(3-) + ATP + D-glutamate in the intracellular. UDP-N-acetylmuramoyl-L-alanine:D-glutamate ligase(ADP-forming) (EC 6.3.2.9), encoded by MHY_14450.
- H(+) + UDP-N-acetylmuramoyl-L-alaninate(3-) + ADP + phosphate <-> ATP + L-alanine zwitterion + UDP-N-acetyl-alpha-D-muramate in the intracellular. UDP-N-acetylmuramate:L-alanine ligase (ADP-forming) (EC 6.3.2.8), encoded by MHY_14420.
- H(+) + NADH(2-) + UDP-N-acetyl-3-O-(1-carboxylatovinyl)-alpha-D-glucosamine <-> UDP-N-acetyl-alpha-D-muramate + NAD(+) in the intracellular. UDP-N-acetylmuramate:NADP+ oxidoreductase (EC 1.1.1.158), encoded by MHY_03720.
- H(+) + UDP-N-acetyl-3-O-(1-carboxylatovinyl)-alpha-D-glucosamine + NADPH <-> NADP(+) + UDP-N-acetyl-alpha-D-muramate in the intracellular. UDP-N-acetylmuramate:NADP+ oxidoreductase (EC 1.1.1.158), encoded by MHY_03720.
- H(+) + D-alanyl-D-alanine + ADP + phosphate <-> 2 D-alanine zwitterion + ATP in the intracellular. D-alanine:D-alanine ligase (ADP-forming) (EC 6.3.2.4), encoded by MHY_14390.
- H2O + Undecaprenyl diphosphate <-> H(+) + ditrans,octacis-undecaprenyl phosphate + phosphate in the intracellular. undecaprenyl-diphosphate phosphohydrolase (EC 3.6.1.27), encoded by MHY_04540.
- undecaprenyldiphosphonato-N-acetylmuramoyl-L-alanyl-D-gamma-glutamyl-L-lysyl-D-alanyl-D-alanine + UMP(2-) <-> UDP-N-acetyl-alpha-D-muramoyl-L-alanyl-gamma-D-glutamyl-L-lysyl-D-alanyl-D-alanine + ditrans,octacis-undecaprenyl phosphate in the intracellular. UDPMurAc(oyl-L-Ala-D-gamma-Glu-L-Lys-D-Ala-D-Ala):undecaprenyl-phosphate phospho-N-acetylmuramoyl-pentapeptide-transferase (EC 2.7.8.13), encoded by MHY_14460.
- UDP-N-acetylmuramoyl-L-alanyl-D-glutamyl-6-carboxy-L-lysyl-D-alanyl-D-alanine + ditrans,octacis-undecaprenyl phosphate <-> N-acetylmuramoyl-L-alanyl-D-glutamyl-meso-2,6-diaminopimelyl-D-alanyl-D-alanine-diphosphoundecaprenol + UMP(2-) in the intracellular. UDP-N-acetylmuramoyl-L-alanyl-gamma-D-glutamyl-meso-2,6-diaminopimeloyl-D-alanyl-D-alanine:undecaprenyl-phosphate phospho-N-acetylmuramoyl-pentapeptide-transferase (EC 2.7.8.13), encoded by MHY_14460.
- H(+) + N-acetylmuramoyl-L-alanyl-D-glutamyl-meso-2,6-diaminopimelyl-D-alanyl-D-alanine-diphosphoundecaprenyl-N-acetylglucosamine + UDP <-> N-acetylmuramoyl-L-alanyl-D-glutamyl-meso-2,6-diaminopimelyl-D-alanyl-D-alanine-diphosphoundecaprenol + UDP-N-acetyl-alpha-D-glucosamine(2-) in the intracellular. UDP-N-acetyl-D-glucosamine:undecaprenyl-diphospho-N-acetylmuramoyl-L-alanyl-gamma-D-glutamyl-meso-2,6-diaminopimeloyl-D-alanyl-D-alanine 4-beta-N-acetylglucosaminlytransferase (EC 2.4.1.227), encoded by MHY_14440.
- H(+) + undecaprenyldiphosphonato-N-acetyl-(N-acetylglucosaminyl)muramoyl-L-alanyl-gamma-D-glutamyl-L-lysyl-D-alanyl-D-alanine + UDP <-> undecaprenyldiphosphonato-N-acetylmuramoyl-L-alanyl-D-gamma-glutamyl-L-lysyl-D-alanyl-D-alanine + UDP-N-acetyl-alpha-D-glucosamine(2-) in the intracellular. UDP-N-acetyl-D-glucosamine:N-acetyl-alpha-D-muramyl(oyl-L-Ala-gamma-D-Glu-L-Lys-D-Ala-D-Ala)-diphosphoundecaprenol 4-beta-N-acetylglucosaminlytransferase (EC 2.4.1.227), encoded by MHY_14440.

Genes: MHY_14510, MHY_14420, MHY_14450, MHY_14390, MHY_03720, MHY_04540, MHY_14440, MHY_14460